Cysteine Metabolism in an organism or community that the file does not name
Subsystem of SRR9205875.asm1 (Gibbons-Lab/2021_microbiome_course_data), a genome-scale metabolic model of an organism or community that the file does not name. It holds 17 reactions and 26 genes.
The model file names no subsystems; reactions are grouped by the subsystem or pathway that their identifiers have in BiGG, VMH, KEGG or MetaCyc, so a group may be only a fragment of its pathway.

reaction | equation | compartment | EC | gene rule | PMID
3SALATAi: 3-sulfino-alanine transaminase (irreversible) | 3-Sulfino-L-alanine + 2-Oxoglutarate + H+ <-> 3-Sulfinopyruvate + L-Glutamate | cytosol | 2.6.1.1 | k141_404_143 or k141_523_66 | -
AMPTASECG: Alanyl aminopeptidase (cys-gly) | Cys Gly + H2O -> L-Cysteine + Glycine | cytosol | 3.4.11.1, 3.4.11.2, 3.4.11.23, 3.4.13.-, 3.4.13.18 | k141_1397_11 or k141_1455_10 or k141_1549_168 or (k141_648_82 and k141_67_56) | -
CYSDS: Cysteine Desulfhydrase | L-Cysteine + H2O -> Hydrogen sulfide + Ammonium + Pyruvate | cytosol | 4.4.1.1, 4.4.1.28, 4.4.1.8 | k141_1397_34 or k141_1455_18 or k141_1455_64 or k141_1611_1 | -
CYSS: Cysteine synthase | O-Acetyl-L-serine + Hydrogen sulfide -> Acetate + L-Cysteine + H+ | cytosol | 2.5.1.47, 2.5.1.65 | k141_1253_9 or k141_1455_18 or k141_214_33 or k141_695_2 | -
CYSDSF: Cysteine desulfurase | L-Cysteine <-> L-Alanine + Sulfur | cytosol | - | k141_1257_2 | -
CYSTA: Cysteine transaminase | 2-Oxoglutarate + L-Cysteine -> L-Glutamate + Mercaptopyruvate | cytosol | 2.6.1.1, 2.6.1.3 | k141_1564_2 or k141_404_143 or k141_523_66 | -
CYSS_2: Cysteine synthase | O-Acetyl-L-serine + Hydrogen sulfide -> Acetate + L-Cysteine + H+ | cytosol | 2.5.1.47, 2.5.1.65 | k141_214_33 | -
ASPA2 | 3-Sulfino-L-alanine + 2-Oxoglutarate + H+ -> 3-Sulfinopyruvate + L-Glutamate | cytosol | - | k141_523_66 | -
SADT2: Sulfate adenyltransferase | ATP + GTP + H2O + Sulfate -> Adenosine 5'-phosphosulfate + GDP + Phosphate + Diphosphate | cytosol | 2.7.7.4 | k141_442_17 and k141_442_18 | -
ADSK: Adenylyl-sulfate kinase | Adenosine 5'-phosphosulfate + ATP -> ADP + H+ + 3'-Phosphoadenylyl sulfate | cytosol | 2.7.1.25 | k141_442_17 or k141_442_19 or (k141_442_17 and k141_442_18) | -
PAPSR: Phosphoadenylyl-sulfate reductase (thioredoxin) | 3'-Phosphoadenylyl sulfate + Reduced thioredoxin -> 2 H+ + Adenosine 3',5'-bisphosphate + Sulfite + Oxidized thioredoxin | cytosol | 1.8.4.8 | k141_1455_73 or k141_65_28 | -
BPNT: 3',5'-bisphosphate nucleotidase | H2O + Adenosine 3',5'-bisphosphate -> AMP + Phosphate | cytosol | 3.1.3.7, 3.1.3.97 | k141_442_21 | -
SULR: Sulfite reductase (NADPH2) | 5 H+ + 3 NADPH + Sulfite -> 3 H2O + Hydrogen sulfide + 3 NADP+ | cytosol | 1.8.1.2 | k141_258_129 | -
SERAT: Serine O-acetyltransferase | Acetyl-CoA + L-Serine <-> O-Acetyl-L-serine + CoA | cytosol | 2.3.1.30 | k141_1576_8 or k141_214_34 or k141_743_2 | -
AHSERL4: Cysteine synthase  Thiosulfate | O-Acetyl-L-serine + Reduced thioredoxin + Thiosulfate -> Acetate + L-Cysteine + H+ + Sulfite + Oxidized thioredoxin | cytosol | 2.5.1.47, 2.5.1.49, 4.2.99.8 | k141_1455_18 or k141_214_33 | -
SLCYSS: O-acetyl-L-serine sulfhydrylase | O-Acetyl-L-serine + Thiosulfate -> Acetate + S-Sulfo-L-cysteine | cytosol | 2.5.1.47 | k141_1397_34 or k141_214_33 or k141_695_2 | -
SCYSSL: S-sulfo-L-cysteine sulfite lyase | 2 Reduced glutathione + S-Sulfo-L-cysteine -> L-Cysteine + Oxidized glutathione + H+ + Sulfite | cytosol | - | - | -